One subsystem of Lactobacillus hokkaidonensis strain DSM 26202 (Tjmoutinho/Lactobacillus), a genome-scale metabolic model of Paucilactobacillus hokkaidonensis: 8 reactions and 5 genes.
The model file names no subsystems; reactions are grouped by the subsystem or pathway that their identifiers have in BiGG, VMH, KEGG or MetaCyc, so a group may be only a fragment of its pathway.

reaction | equation | compartment | EC | gene rule | PMID
Acetyl-L,L-diaminopimelate aminotransferase | 2-Oxoglutarate + N-acetyl-LL-2,6-diaminopimelate <-> L-Glutamate + L-2-Acetamido-6-oxopimelate | cytosol | 2.6.1.- | 1193095_._8_._peg_._968 | -
Acetyl-CoA:L-2,3,4,5-tetrahydrodipicolinate N2-acetyltransferase | H2O + Acetyl-CoA + tetrahydrodipicolinate <-> CoA + L-2-Acetamido-6-oxopimelate | cytosol | 2.3.1.89 | 1193095_._8_._peg_._1637 | -
N6-Acetyl-LL-2,6-diaminoheptanedioate amidohydrolase | H2O + N-acetyl-LL-2,6-diaminopimelate <-> Acetate + LL-2,6-Diaminopimelate | cytosol | 3.5.1.47 | 1193095_._8_._peg_._1636 | -
LL-2,6-Diaminoheptanedioate 2-epimerase | LL-2,6-Diaminopimelate <-> meso-2,6-Diaminopimelate | cytosol | 5.1.1.7 | 1193095_._8_._peg_._234 | -
meso-2,6-diaminoheptanedioate carboxy-lyase (L-lysine-forming) | H+ + meso-2,6-Diaminopimelate <-> CO2 + L-Lysine | cytosol | 4.1.1.20 | 1193095_._8_._peg_._1325 | -
UDP-N-acetylmuramoyl-L-alanyl-D-glutamate:(L)-meso-2,6-diaminoheptanedioate gamma-ligase (ADP-forming) | ATP + meso-2,6-Diaminopimelate + UDP-N-acetylmuramoyl-L-alanyl-D-glutamate -> ADP + Phosphate + H+ + UDP-N-acetylmuramoyl-L-alanyl-D-gamma-glutamyl-meso-2-6-diaminopimelate | cytosol | 6.3.2.13 | - | -
UDP-N-acetylmuramoyl-L-alanyl-D-glutamyl-meso-2,6-diaminoheptanedioate:D-alanyl-D-alanine ligase(ADP-forming) | ATP + Ala-Ala + UDP-N-acetylmuramoyl-L-alanyl-D-gamma-glutamyl-meso-2-6-diaminopimelate -> ADP + Phosphate + H+ + UDP-N-acetylmuramoyl-L-alanyl-D-glutamyl-6-carboxy-L-lysyl-D-alanyl- D-alanine | cytosol | 6.3.2.10, 6.3.2.15 | - | -
rxn03012 | L-2-Amino-6-oxopimelate -> H2O + H+ + tetrahydrodipicolinate | cytosol | 3.5.99.- | - | -

Genes: 1193095_._8_._peg_._968, 1193095_._8_._peg_._1637, 1193095_._8_._peg_._234, 1193095_._8_._peg_._1636, 1193095_._8_._peg_._1325

Subsystem: Lysine biosynthesis